superpathway of pyrimidine deoxyribonucleotides de novo biosynthesis (E. coli) in an organism or community that the file does not name
Subsystem of output_orthofinder_from_ec042 (PaulineGHG/aucomana), a genome-scale metabolic model of an organism or community that the file does not name. It holds 10 reactions and 9 genes.

reaction | equation | compartment | EC | gene rule | PMID
ribonucleoside-diphosphate reductase 1 | CDP + a reduced thioredoxin → dCDP + an oxidized thioredoxin + H2O | cytosol | - | (SF2317) or (SF2704) or (SF2316) or (SF2703) | -
ribonucleoside-diphosphate reductase 1 | CDP + a reduced NrdH glutaredoxin-like protein → dCDP + an oxidized NrdH glutaredoxin-like protein + H2O | cytosol | - | (SF2317) or (SF2704) or (SF2316) or (SF2703) | -
ribonucleoside-diphosphate reductase 1 | UDP + a reduced NrdH glutaredoxin-like protein → dUDP + an oxidized NrdH glutaredoxin-like protein + H2O | cytosol | - | (SF2317) or (SF2704) or (SF2316) or (SF2703) | -
anaerobic ribonucleoside-triphosphate reductase | formate + CTP + H+ → dCTP + CO2 + H2O | cytosol | - | SF4252 | -
deoxycytidine triphosphate deaminase | H+ + dCTP + H2O → ammonium + dUTP | cytosol | - | SF2129 | -
deoxyuridine 5'-triphosphate nucleotidohydrolase | dUTP + H2O → H+ + dUMP + diphosphate | cytosol | - | SF3679 | -
thymidylate synthase | a 5,10-methylenetetrahydrofolate + dUMP → dTMP + a 7,8-dihydrofolate | cytosol | - | SF2837 | -
Thymidylate kinase | ATP + dTMP → ADP + dTDP | cytosol | - | SF1102 | -
anaerobic ribonucleoside-triphosphate reductase | formate + UTP + H+ → dUTP + CO2 + H2O | cytosol | - | SF4252 | -
ribonucleoside-diphosphate reductase 1 | UDP + a reduced thioredoxin → dUDP + an oxidized thioredoxin + H2O | cytosol | - | (SF2317) or (SF2704) or (SF2316) or (SF2703) | -

Genes: SF2317, SF2704, SF2316, SF2703, SF2129, SF1102, SF3679, SF4252, SF2837